Arachidonic acid metabolism in Leuconostoc gasicomitatum (strain DSM 15947 / CECT 5767 / JCM 12535 / LMG 18811 / TB1-10)
Subsystem of Path2Models BMID000000140265, a genome-scale metabolic model of Leuconostoc gasicomitatum (strain DSM 15947 / CECT 5767 / JCM 12535 / LMG 18811 / TB1-10). It holds 2 reactions and 1 gene.
The model assigns no subsystems; reactions are grouped by the KEGG pathway of their KEGG reaction, so a group may be only a fragment of its pathway. Arrows are two-way because the pipeline did not curate directions.

- 15(S)-HPETE(1-) + 2 glutathione ⇌ glutathione disulfide(2-) + H2O + 15(S)-HETE(1-) in the intracellular. Glutathione: 15-HPETE oxidoreductase (EC 1.11.1.9), encoded by LEGAS_RS05065. KEGG R07035.
- 2 glutathione + 5(S)-HPTE ⇌ glutathione disulfide(2-) + H2O + 5-hydroxy-6E,8Z,11Z,14Z-icosatetraenoate in the intracellular. Glutathione: 5-HPETE oxidoreductase (EC 1.11.1.9), encoded by LEGAS_RS05065. KEGG R07034.